KBase model GCF_000023585.1: Benzoate degradation
Organism: Paenibacillus sp. JDR-2
4 reactions and 5 genes.
The model file names no subsystems; reactions are grouped by the subsystem or pathway that their identifiers have in BiGG, VMH, KEGG or MetaCyc, so a group may be only a fragment of its pathway.

1. (S)-3-Hydroxybutanoyl-CoA:NADP+ oxidoreductase (rxn01452_c0), EC 1.1.1.157
   NADP + (S)-3-Hydroxybutyryl-CoA <-> NADPH + H+ + Acetoacetyl-CoA  (cytosol)
   Genes: PJDR2_RS14030 and PJDR2_RS12480

2. 4-Carboxymuconolactone carboxy-lyase (rxn02483_c0), EC 4.1.1.44
   H+ + 4-Carboxymuconolactone -> CO2 + 3-oxoadipate-enol-lactone  (cytosol)
   Genes: PJDR2_RS03750

3. 4-Carboxymethylbut-3-en-4-olide enol-lactonohydrolase (rxn02144_c0), EC 3.1.1.24
   H2O + 3-oxoadipate-enol-lactone -> H+ + 3-Oxoadipate  (cytosol)
   Genes: PJDR2_RS02020

4. 4-oxalocrotonate tautomerase (rxn02788_c0), EC 5.3.2.-, 5.3.2.6
   2-Hydroxymuconate -> 4-Oxalocrotonate  (cytosol)
   Genes: PJDR2_RS29850